Vitamin B12 metabolism in Homo sapiens
Subsystem of ecModel_batch (SysBioChalmers/EnzymeConstrained_humanModels), a genome-scale metabolic model of Homo sapiens. It holds 15 reactions and 2 genes.

reaction | equation | compartment | EC | gene rule | PMID
HMR_8613 | 2 aquacob(III)alamin + H+ + NADH => 2 cob(II)alamin + 2 H2O + NAD+ | cytosol | - | - | -
arm_HMR_8615: (arm) | ATP + cob(II)alamin + H+ => pmet_HMR_8615 | mitochondria | - | MMAB or ENSG00000151611 | -
HMR_8615No1: (No1) | pmet_HMR_8615 [mitochondria] + 9.3339e-07 prot_Q96EY8 [extracellular] => cob(I)alamin [mitochondria] + triphosphate [mitochondria] | several | - | MMAB | -
arm_HMR_8616: (arm) | ATP + cob(I)alamin + H+ => pmet_HMR_8616 | mitochondria | - | MMAB or ENSG00000151611 | -
HMR_8616No1: (No1) | 9.3339e-07 prot_Q96EY8 [extracellular] + pmet_HMR_8616 [mitochondria] => cobamide-coenzyme [mitochondria] + triphosphate [mitochondria] | several | - | MMAB | -
arm_HMR_8616_REV: (reversible) (arm) | cobamide-coenzyme + triphosphate => pmet_HMR_8616_REV | mitochondria | - | MMAB or ENSG00000151611 | -
HMR_8616_REVNo1: (reversible) (No1) | 9.3339e-07 prot_Q96EY8 [extracellular] + pmet_HMR_8616_REV [mitochondria] => ATP [mitochondria] + cob(I)alamin [mitochondria] + H+ [mitochondria] | several | - | MMAB | -
CBLATmNo1: Cob(I)Alamin Adenosyltransferase, Mitochondrial (No1) | ATP [mitochondria] + cob(I)alamin [mitochondria] + H+ [mitochondria] + 2.1368e-06 prot_Q8IVH4 [extracellular] => cobamide-coenzyme [mitochondria] + triphosphate [mitochondria] | several | - | ENSG00000151611 | -
CBLATm_REVNo1: Cob(I)Alamin Adenosyltransferase, Mitochondrial (reversible) (No1) | cobamide-coenzyme [mitochondria] + triphosphate [mitochondria] + 2.1204e-06 prot_Q8IVH4 [extracellular] => ATP [mitochondria] + cob(I)alamin [mitochondria] + H+ [mitochondria] | several | - | ENSG00000151611 | -
arm_HMR_8615_REV: (reversible) (arm) | cob(I)alamin + triphosphate => pmet_HMR_8615_REV | mitochondria | - | MMAB or ENSG00000151611 | -
HMR_8615_REVNo1: (reversible) (No1) | 9.3339e-07 prot_Q96EY8 [extracellular] + pmet_HMR_8615_REV [mitochondria] => ATP [mitochondria] + cob(II)alamin [mitochondria] + H+ [mitochondria] | several | - | MMAB | -
HMR_8615_REVNo2: (reversible) (No2) | 2.1204e-06 prot_Q8IVH4 [extracellular] + pmet_HMR_8615_REV [mitochondria] => ATP [mitochondria] + cob(II)alamin [mitochondria] + H+ [mitochondria] | several | - | ENSG00000151611 | -
HMR_8616_REVNo2: (reversible) (No2) | 2.1204e-06 prot_Q8IVH4 [extracellular] + pmet_HMR_8616_REV [mitochondria] => ATP [mitochondria] + cob(I)alamin [mitochondria] + H+ [mitochondria] | several | - | ENSG00000151611 | -
HMR_8616No2: (No2) | 2.1368e-06 prot_Q8IVH4 [extracellular] + pmet_HMR_8616 [mitochondria] => cobamide-coenzyme [mitochondria] + triphosphate [mitochondria] | several | - | ENSG00000151611 | -
HMR_8615No2: (No2) | pmet_HMR_8615 [mitochondria] + 2.1368e-06 prot_Q8IVH4 [extracellular] => cob(I)alamin [mitochondria] + triphosphate [mitochondria] | several | - | ENSG00000151611 | -

Genes: MMAB, ENSG00000151611